One subsystem of Path2Models BMID000000140862, a genome-scale metabolic model of Helicobacter pylori (strain B38): 3 reactions and 2 genes.
The model assigns no subsystems; reactions are grouped by the KEGG pathway of their KEGG reaction, so a group may be only a fragment of its pathway. Arrows are two-way because the pipeline did not curate directions.

reaction | equation | compartment | EC | gene rule | PMID
Acetyl-CoA:acetyl-CoA C-acetyltransferase | CoA + acetoacetyl-CoA(4-) ⇌ 2 acetyl-CoA(4-) | intracellular | 2.3.1.16, 2.3.1.9 | HELPY_0683 | -
acetaldehyde:NAD+ oxidoreductase (CoA-acetylating) | H(+) + NADH(2-) + acetyl-CoA(4-) ⇌ CoA + acetaldehyde + NAD(+) | intracellular | 1.2.1.10 | - | -
R03966 | (3E)-2-oxohex-3-enedioate ⇌ (3E)-2-oxohex-3-enedioate | intracellular | 5.3.2.-, 5.3.2.6 | HELPY_0908 | -

Subsystem: Benzoate degradation